One subsystem of The Consensus Genome-Scale Metabolic Model of Yeast (SysBioChalmers/workshops), a genome-scale metabolic model of Saccharomyces cerevisiae S288C: 49 reactions and 19 genes.

- (2S)-2-isopropyl-3-oxosuccinate + H+ => 4-methyl-2-oxopentanoate + CO2 in the cytoplasm. 2-oxo-4-methyl-3-carboxypentanoate decarboxylation (EC 2.6.1.42), encoded by BAT2.
- 2-oxoglutarate + L-leucine <=> 4-methyl-2-oxopentanoate + L-glutamate in the cytoplasm. leucine transaminase (EC 2.6.1.42), encoded by BAT2.
- 2-oxoglutarate + L-isoleucine <=> (S)-3-methyl-2-oxopentanoate + L-glutamate in the cytoplasm. isoleucine transaminase (EC 2.6.1.42), encoded by BAT2.
- 2-oxoglutarate + L-valine <=> 3-methyl-2-oxobutanoate + L-glutamate in the cytoplasm. valine transaminase (EC 2.6.1.42), encoded by BAT2.
- (2S)-2-isopropyl-3-oxosuccinate + H+ => 4-methyl-2-oxopentanoate + CO2 in the mitochondrion. 2-oxo-4-methyl-3-carboxypentanoate decarboxylation (EC 2.6.1.42), encoded by BAT1.
- 2-oxoglutarate + L-leucine <=> 4-methyl-2-oxopentanoate + L-glutamate in the mitochondrion. leucine transaminase (EC 2.6.1.42), encoded by BAT1.
- 2-oxoglutarate + L-isoleucine <=> (S)-3-methyl-2-oxopentanoate + L-glutamate in the mitochondrion. isoleucine transaminase (EC 2.6.1.42), encoded by BAT1.
- 2-oxoglutarate + L-valine <=> 3-methyl-2-oxobutanoate + L-glutamate in the mitochondrion. valine transaminase, mitochondiral (EC 2.6.1.42), encoded by BAT1.
- 2-oxoglutarate + gamma-aminobutyrate => L-glutamate + succinic semialdehyde in the cytoplasm. 4-aminobutyrate transaminase (EC 2.6.1.19), encoded by UGA1.
- 3-oxooctadecanoyl-CoA + CoA => acetyl-CoA + palmitoyl-CoA in the peroxisome. acetyl-CoA C-acyltransferase (palmitoyl-CoA) (EC 2.3.1.16), encoded by POT1.
- 3-oxohexacosanoyl-CoA + CoA => acetyl-CoA + tetracosanoyl-CoA in the peroxisome. acetyl-CoA C-acyltransferase (tetracosanoyl-CoA) (EC 2.3.1.16), encoded by POT1.
- 3-oxopalmitoyl-CoA + CoA => acetyl-CoA + myristoyl-CoA in the peroxisome. acetyl-CoA C-acyltransferase (myristoyl-CoA) (EC 2.3.1.16), encoded by POT1.
- 2 acetyl-CoA <=> acetoacetyl-CoA + CoA in the cytoplasm. acetyl-CoA C-acetyltransferase (EC 2.3.1.9), encoded by ERG10.
- acetoacetyl-CoA + acetyl-CoA + H2O => 3-hydroxy-3-methylglutaryl-CoA + CoA + H+ in the cytoplasm. hydroxymethylglutaryl CoA synthase (EC 2.3.3.10), encoded by ERG13.
- 3-oxotetradecanoyl-CoA + CoA => acetyl-CoA + lauroyl-CoA in the peroxisome. acetyl-CoA C-acyltransferase (lauroyl-CoA) (EC 2.3.1.16), encoded by POT1.
- 3-oxodecanoyl-CoA + CoA => acetyl-CoA + octanoyl-CoA in the peroxisome. acetyl-CoA C-acyltransferase (octanoyl-CoA) (EC 2.3.1.16), encoded by POT1.
- 3-oxolauroyl-CoA + CoA => acetyl-CoA + decanoyl-CoA in the peroxisome. acetyl-CoA C-acyltransferase (decanoyl-CoA) (EC 2.3.1.16), encoded by POT1.
- acetaldehyde + H2O + NADP(+) => acetate + 2 H+ + NADPH in the cytoplasm. aldehyde dehydrogenase (acetaldehyde, NADP) (EC 1.2.1.4), encoded by ALD6.
- acetaldehyde + H2O + NAD => acetate + 2 H+ + NADH in the mitochondrion. aldehyde dehydrogenase (acetylaldehyde, NAD) (EC 1.2.1.5), encoded by ALD4.
- acetaldehyde + H2O + NADP(+) => acetate + 2 H+ + NADPH in the mitochondrion. aldehyde dehydrogenase (acetylaldehyde, NADP) (EC 1.2.1.5), encoded by ALD5 or ALD4.
- H2O + indol-3-ylacetaldehyde + NAD => 2 H+ + indole-3-acetate + NADH in the mitochondrion. aldehyde dehydrogenase (indole-3-acetaldehyde, NAD) (EC 1.2.1.5), encoded by ALD4.
- H2O + indol-3-ylacetaldehyde + NADP(+) => 2 H+ + indole-3-acetate + NADPH in the cytoplasm. aldehyde dehydrogenase (indole-3-acetaldehyde, NADP) (EC 1.2.1.4), encoded by ALD6.
- H2O + indol-3-ylacetaldehyde + NADP(+) => 2 H+ + indole-3-acetate + NADPH in the mitochondrion. aldehyde dehydrogenase (indole-3-acetaldehyde, NADP) (EC 1.2.1.5), encoded by ALD5 or ALD4.
- 4-aminobutanal + H2O + NAD => gamma-aminobutyrate + 2 H+ + NADH in the mitochondrion. Aminobutyraldehyde dehydrogenase (EC 1.2.1.5), encoded by ALD4.
- L-glycine + NAD + THF => 5,10-methylenetetrahydrofolate + ammonium + CO2 + NADH in the mitochondrion. glycine cleavage system (EC 1.4.4.2, 1.8.1.4, 2.1.2.10), encoded by GCV3 and GCV1 and LPD1 and GCV2.
- CoA + NAD + pyruvate => acetyl-CoA + CO2 + NADH in the mitochondrion. pyruvate dehydrogenase (EC 1.2.4.1, 1.8.1.4, 2.3.1.12), encoded by PDB1 and PDA1 and LPD1 and PDX1 and LAT1.
- 2 acetyl-CoA <=> acetoacetyl-CoA + CoA in the mitochondrion. acetyl-CoA C-acetyltransferase (EC 2.3.1.9), encoded by ERG10.
- acetoacetyl-CoA + acetyl-CoA + H2O => 3-hydroxy-3-methylglutaryl-CoA + CoA + H+ in the mitochondrion. hydroxymethylglutaryl CoA synthase (EC 2.3.3.10), encoded by ERG13.
- 5,10-methenyl-THF + H2O => 5-formyltetrahydrofolic acid + H+ in the mitochondrion. tetrahydrofolate aminomethyltransferase (EC 1.4.4.2, 1.8.1.4, 2.1.2.10), encoded by GCV3 and GCV1 and LPD1 and GCV2.
- CoA + acetoacetyl-CoA => 2 acetyl-CoA in the peroxisome. acetyl-CoA C-acyltransferase (acetyl-CoA) (EC 2.3.1.16), encoded by POT1.
- CoA + 3-oxohexanoyl-CoA => acetyl-CoA + butanoyl-CoA in the peroxisome. acetyl-CoA C-acyltransferase (butanoyl-CoA) (EC 2.3.1.16), encoded by POT1.
- CoA + 3-oxooctanoyl-CoA => acetyl-CoA + hexanoyl-CoA in the peroxisome. acetyl-CoA C-acyltransferase (hexanoyl-CoA) (EC 2.3.1.16), encoded by POT1.
- CoA + 3-oxoicosanoyl-CoA => acetyl-CoA + stearoyl-CoA in the peroxisome. acetyl-CoA C-acyltransferase (stearoyl-CoA) (EC 2.3.1.16), encoded by POT1.
- CoA + 3-oxodocosanoyl-CoA => acetyl-CoA + icosanoyl-CoA in the peroxisome. acetyl-CoA C-acyltransferase (icosanoyl-CoA) (EC 2.3.1.16), encoded by POT1.
- CoA + 3-oxotetracosanoyl-CoA => acetyl-CoA + docosanoyl-CoA in the peroxisome. acetyl-CoA C-acyltransferase (docosanoyl-CoA) (EC 2.3.1.16), encoded by POT1.
- CoA + 3-oxo-cis-hexadec-9-enoyl-CoA => acetyl-CoA + cis-tetradec-7-enoyl-CoA in the peroxisome. acetyl-CoA C-acyltransferase (cis-tetradec-7-enoyl-CoA) (EC 2.3.1.16), encoded by POT1.
- CoA + 3-oxo-cis-tetradec-7-enoyl-CoA => acetyl-CoA + cis-dodec-5-enoyl-CoA in the peroxisome. acetyl-CoA C-acyltransferase (cis-dodec-5-enoyl-CoA) (EC 2.3.1.16), encoded by POT1.
- CoA + 3-oxo-cis-dodec-5-enoyl-CoA => acetyl-CoA + cis-dec-3-enoyl-CoA in the peroxisome. acetyl-CoA C-acyltransferase (cis-dec-3-enoyl-CoA) (EC 2.3.1.16), encoded by POT1.
- CoA + 3-oxo-cis-octadec-9-enoyl-CoA => acetyl-CoA + cis-hexadec-7-enoyl-CoA in the peroxisome. acetyl-CoA C-acyltransferase (cis-hexadec-7-enoyl-CoA) (EC 2.3.1.16), encoded by POT1.
- CoA + 3-oxo-cis-hexadec-7-enoyl-CoA => acetyl-CoA + cis-tetradec-5-enoyl-CoA in the peroxisome. acetyl-CoA C-acyltransferase (cis-tetradec-5-enoyl-CoA) (EC 2.3.1.16), encoded by POT1.
- CoA + 3-oxo-cis-tetradec-5-enoyl-CoA => acetyl-CoA + cis-dodec-3-enoyl-CoA in the peroxisome. acetyl-CoA C-acyltransferase (cis-dodec-3-enoyl-CoA) (EC 2.3.1.16), encoded by POT1.
- H+ + L-glycine + lipoamide => CO2 + S(8)-aminomethyldihydrolipoamide in the mitochondrion. glycine-cleavage complex (lipoamide) (EC 1.4.4.2, 1.8.1.4, 2.1.2.10), encoded by GCV3 and GCV1 and LPD1 and GCV2.
- S(8)-aminomethyldihydrolipoamide + THF => 5,10-methylenetetrahydrofolate + ammonium + dihydrolipoamide in the mitochondrion. glycine-cleavage system (lipoamide) (EC 1.4.4.2, 1.8.1.4, 2.1.2.10), encoded by GCV3 and GCV1 and LPD1 and GCV2.
- dihydrolipoamide + NAD => H+ + lipoamide + NADH in the mitochondrion. glycine-cleavage complex (lipoamide) (EC 1.2.4.2, 1.4.4.2, 1.8.1.4, 2.1.2.10, 2.3.1.61), encoded by (GCV3 and GCV1 and LPD1 and GCV2) or (KGD2 and LPD1 and KGD1).
- 2-oxoglutarate + H+ + lipoamide => CO2 + S(8)-succinyldihydrolipoamide in the mitochondrion. oxoglutarate dehydrogenase (lipoamide) (EC 1.2.4.2, 1.8.1.4, 2.3.1.61), encoded by KGD2 and LPD1 and KGD1.
- CoA + S(8)-succinyldihydrolipoamide => dihydrolipoamide + succinyl-CoA in the mitochondrion. oxoglutarate dehydrogenase (dihydrolipoamide S-succinyltransferase) (EC 1.2.4.2, 1.8.1.4, 2.3.1.61), encoded by KGD2 and LPD1 and KGD1.
- H+ + L-glycine + lipoylprotein => CO2 + S(8)-aminomethyldihydrolipoylprotein in the mitochondrion. glycine-cleavage complex (lipoylprotein) (EC 1.4.4.2, 1.8.1.4, 2.1.2.10), encoded by GCV3 and GCV1 and LPD1 and GCV2.
- S(8)-aminomethyldihydrolipoylprotein + THF => 5,10-methylenetetrahydrofolate + ammonium + dihydrolipoylprotein in the mitochondrion. glycine-cleavage complex (lipoylprotein) (EC 1.4.4.2, 1.8.1.4, 2.1.2.10), encoded by GCV3 and GCV1 and LPD1 and GCV2.
- dihydrolipoylprotein + NAD => H+ + lipoylprotein + NADH in the mitochondrion. glycine-cleavage complex (lipoylprotein) (EC 1.4.4.2, 1.8.1.4, 2.1.2.10), encoded by GCV3 and GCV1 and LPD1 and GCV2.

Genes: BAT2, BAT1, UGA1, POT1, ERG10, ALD6, ALD4, ALD5, GCV3, GCV1, LPD1, GCV2, KGD2, KGD1, ERG13, PDB1, PDA1, PDX1, LAT1

Subsystem: Valine, leucine and isoleucine degradation